One subsystem of Generated by homology with MetaCyc database (JunGeng/Microbiota-D3), a genome-scale metabolic model of Oribacterium sinus F0268: 4 reactions and 4 genes.

1. glyceraldehyde-3-phosphate dehydrogenase;NAD-dependent glyceraldehyde-3-phosphate dehydrogenase;NAD+-dependent glyceraldehyde-3-phosphate dehydrogenase;glyceraldehyde 3-phosphate dehydrogenase, EC 1.2.1.12
   D-glyceraldehyde 3-phosphate + NAD+ + phosphate <=> 3-phospho-D-glyceroyl-phosphate + NADH + H+  (system)
   Genes: gap [WP_007155861.1]

2. phosphoglycerate kinase;3-phosphoglycerate kinase, EC 2.7.2.3
   ATP + 3-phospho-D-glycerate <=> ADP + 3-phospho-D-glyceroyl-phosphate  (system)
   Genes: WP_040648449.1

3. enolase;phosphoglycerate enolase;phosphopyruvate hydratase, EC 4.2.1.11
   2-phospho-D-glycerate <=> phosphoenolpyruvate + H2O  (system)
   Genes: eno [WP_007157719.1]

4. pyruvate kinase, EC 2.7.1.40
   ADP + phosphoenolpyruvate + H+ => ATP + pyruvate  (system)
   Genes: WP_007156479.1

Subsystem: Entner-Doudoroff pathway I